Pathway: Microbial metabolism in diverse environments - Hydrogenophilus thermoluteolus (part 1 of 2)
KEGG pathway htl01120
Organism: Hydrogenophilus thermoluteolus (Prokaryotes > Bacteria > other Pseudomonadota > Hydrogenophilus)
Projected from a reference pathway through KEGG orthologs, so not all of it need apply to this organism.
Class: Pathway map

Catechol meta-cleavage, catechol => acetyl-CoA / 4-methylcatechol => propanoyl-CoA (module M00569, complete in this genome):
(1) Catechol <=> 2-Hydroxymuconate semialdehyde. Catechol + Oxygen <=> 2-Hydroxymuconate semialdehyde (R00816, EC 1.13.11.2). Catalysed by catechol 2,3-dioxygenase: HPTL_0060.
(2) 2-Hydroxymuconate semialdehyde <=> 2-Hydroxymuconate. 2-Hydroxymuconate semialdehyde + NAD+ + H2O <=> 2-Hydroxymuconate + NADH + H+ (R02762, EC 1.2.1.85). Catalysed by aminomuconate-semialdehyde/2-hydroxymuconate-6-semialdehyde dehydrogenase: HPTL_0058.
(3) 2-Hydroxymuconate <=> gamma-Oxalocrotonate (R03966, EC 5.3.2.6). Catalysed by 4-oxalocrotonate tautomerase: HPTL_0043.
(4) gamma-Oxalocrotonate <=> 2-Hydroxy-2,4-pentadienoate. gamma-Oxalocrotonate <=> 2-Hydroxy-2,4-pentadienoate + CO2 (R02602, EC 4.1.1.77). Catalysed by 2-oxo-3-hexenedioate decarboxylase: HPTL_0045.
- Alternative to steps 2-4: 2-Hydroxymuconate semialdehyde <=> 2-Hydroxy-2,4-pentadienoate. 2-Hydroxy-2,4-pentadienoate + Formate <=> 2-Hydroxymuconate semialdehyde + H2O (R02604, EC 3.7.1.9). Catalysed by 2-hydroxymuconate-semialdehyde hydrolase: HPTL_0051.
(5) 2-Hydroxy-2,4-pentadienoate <=> 4-Hydroxy-2-oxopentanoate. 2-Hydroxy-2,4-pentadienoate + H2O <=> 4-Hydroxy-2-oxopentanoate (R02601, EC 4.2.1.80). Catalysed by 2-oxopent-4-enoate/cis-2-oxohex-4-enoate hydratase: HPTL_0050.
(6) 4-Hydroxy-2-oxopentanoate <=> Pyruvate + Acetaldehyde. Acetaldehyde + Pyruvate <=> 4-Hydroxy-2-oxopentanoate (R00750, EC 4.1.3.39). Catalysed by 4-hydroxy-2-oxovalerate/4-hydroxy-2-oxohexanoate aldolase: HPTL_0047.
(7) Acetaldehyde <=> Acetyl-CoA. Acetaldehyde + CoA + NAD+ <=> Acetyl-CoA + NADH + H+ (R00228, EC 1.2.1.10). Catalysed by acetaldehyde/propanal dehydrogenase: HPTL_0048.
(8) New starting compound: 4-Methylcatechol <=> 2-Hydroxy-5-methyl-cis,cis-muconic semialdehyde. 4-Methylcatechol + Oxygen <=> 2-Hydroxy-5-methyl-cis,cis-muconic semialdehyde (R05295, EC 1.13.11.2). Catalysed by catechol 2,3-dioxygenase: HPTL_0060.
(9) 2-Hydroxy-5-methyl-cis,cis-muconic semialdehyde <=> 2-Hydroxy-5-methyl-cis,cis-muconate. 2-Hydroxy-5-methyl-cis,cis-muconic semialdehyde + NAD+ + H2O <=> 2-Hydroxy-5-methyl-cis,cis-muconate + NADH + H+ (R05353, EC 1.2.1.85). Catalysed by aminomuconate-semialdehyde/2-hydroxymuconate-6-semialdehyde dehydrogenase: HPTL_0058.
(10) 2-Hydroxy-5-methyl-cis,cis-muconate <=> 2-Oxo-5-methyl-cis-muconate (R05389, EC 5.3.2.6). Catalysed by 4-oxalocrotonate tautomerase: HPTL_0043.
(11) 2-Oxo-5-methyl-cis-muconate <=> 2-Hydroxy-cis-hex-2,4-dienoate. 2-Oxo-5-methyl-cis-muconate <=> 2-Hydroxy-cis-hex-2,4-dienoate + CO2 (R05374, EC 4.1.1.77). Catalysed by 2-oxo-3-hexenedioate decarboxylase: HPTL_0045.
- Alternative to steps 9-11: 2-Hydroxy-5-methyl-cis,cis-muconic semialdehyde <=> 2-Hydroxy-cis-hex-2,4-dienoate. 2-Hydroxy-5-methyl-cis,cis-muconic semialdehyde + H2O <=> Formate + 2-Hydroxy-cis-hex-2,4-dienoate (R05865, EC 3.7.1.9). Catalysed by 2-hydroxymuconate-semialdehyde hydrolase: HPTL_0051.
(12) 2-Hydroxy-cis-hex-2,4-dienoate <=> 4-Hydroxy-2-oxohexanoic acid. 2-Hydroxy-cis-hex-2,4-dienoate + H2O <=> 4-Hydroxy-2-oxohexanoic acid (R05864, EC 4.2.1.132). Catalysed by 2-oxopent-4-enoate/cis-2-oxohex-4-enoate hydratase: HPTL_0050.
(13) 4-Hydroxy-2-oxohexanoic acid <=> Pyruvate + Propanal. Propanal + Pyruvate <=> 4-Hydroxy-2-oxohexanoic acid (R05298, EC 4.1.3.43). Catalysed by 4-hydroxy-2-oxovalerate/4-hydroxy-2-oxohexanoate aldolase: HPTL_0047.
(14) Propanal <=> Propanoyl-CoA. Propanal + NAD+ + CoA <=> Propanoyl-CoA + NADH + H+ (R09097, EC 1.2.1.87). Catalysed by acetaldehyde/propanal dehydrogenase: HPTL_0048.

Reductive pentose phosphate cycle (Calvin cycle) (module M00165, complete in this genome):
(1) CO2 + D-Ribulose 1,5-bisphosphate <=> 3-Phospho-D-glycerate. D-Ribulose 1,5-bisphosphate + CO2 + H2O <=> 2 3-Phospho-D-glycerate (R00024, EC 4.1.1.39). Catalysed by ribulose-bisphosphate carboxylase large chain: cbbL (HPTL_0839); ribulose-bisphosphate carboxylase small chain: cbbS (HPTL_0838).
(2) 3-Phospho-D-glycerate <=> 3-Phospho-D-glyceroyl phosphate. ATP + 3-Phospho-D-glycerate <=> ADP + 3-Phospho-D-glyceroyl phosphate (R01512, EC 2.7.2.3). Catalysed by phosphoglycerate kinase: HPTL_0826.
(3) 3-Phospho-D-glyceroyl phosphate <=> D-Glyceraldehyde 3-phosphate. D-Glyceraldehyde 3-phosphate + Orthophosphate + NAD+ <=> 3-Phospho-D-glyceroyl phosphate + NADH + H+ (R01061, EC 1.2.1.12). Catalysed by glyceraldehyde 3-phosphate dehydrogenase (phosphorylating): HPTL_0827.
(4) D-Glyceraldehyde 3-phosphate <=> Glycerone phosphate (R01015, EC 5.3.1.1). Catalysed by triosephosphate isomerase (TIM): tpiA (HPTL_1183).
(5) D-Glyceraldehyde 3-phosphate + Glycerone phosphate <=> D-Fructose 1,6-bisphosphate. D-Fructose 1,6-bisphosphate <=> Glycerone phosphate + D-Glyceraldehyde 3-phosphate (R01068, EC 4.1.2.13). Catalysed by fructose-bisphosphate aldolase, class II: HPTL_0825, cbbA (HPTL_0834).
(6) D-Fructose 1,6-bisphosphate <=> D-Fructose 6-phosphate. D-Fructose 1,6-bisphosphate + H2O <=> D-Fructose 6-phosphate + Orthophosphate (R00762, EC 3.1.3.11). Catalysed by fructose-1,6-bisphosphatase I / sedoheptulose-1,7-bisphosphatase: cbbF (HPTL_0830); fructose-1,6-bisphosphatase I: HPTL_0308.
(7) D-Fructose 6-phosphate + D-Glyceraldehyde 3-phosphate <=> D-Erythrose 4-phosphate + D-Xylulose 5-phosphate (R01067, EC 2.2.1.1). Catalysed by transketolase: cbbT (HPTL_0828).
(8) D-Erythrose 4-phosphate + Glycerone phosphate <=> Sedoheptulose 1,7-bisphosphate. Sedoheptulose 1,7-bisphosphate <=> Glycerone phosphate + D-Erythrose 4-phosphate (R01829, EC 4.1.2.13). Catalysed by fructose-bisphosphate aldolase, class II: HPTL_0825, cbbA.
(9) From the product of step 7: D-Erythrose 4-phosphate + D-Fructose 6-phosphate <=> Sedoheptulose 7-phosphate + D-Glyceraldehyde 3-phosphate. Sedoheptulose 7-phosphate + D-Glyceraldehyde 3-phosphate <=> D-Erythrose 4-phosphate + D-Fructose 6-phosphate (R08575, EC 2.2.1.2). Catalysed by transaldolase: HPTL_1524.
(10) From the product of step 8: Sedoheptulose 1,7-bisphosphate <=> Sedoheptulose 7-phosphate. Sedoheptulose 1,7-bisphosphate + H2O <=> Sedoheptulose 7-phosphate + Orthophosphate (R01845, EC 3.1.3.11, 3.1.3.37). Catalysed by fructose-1,6-bisphosphatase I / sedoheptulose-1,7-bisphosphatase: cbbF.
(11) Sedoheptulose 7-phosphate + D-Glyceraldehyde 3-phosphate <=> D-Ribose 5-phosphate + D-Xylulose 5-phosphate (R01641, EC 2.2.1.1). Catalysed by transketolase: cbbT.
(12) D-Ribose 5-phosphate <=> D-Ribulose 5-phosphate (R01056, EC 5.3.1.6). Catalysed by ribose 5-phosphate isomerase A: HPTL_1676.
(13) From the product of step 11: D-Xylulose 5-phosphate <=> D-Ribulose 5-phosphate. D-Ribulose 5-phosphate <=> D-Xylulose 5-phosphate (R01529, EC 5.1.3.1). Catalysed by ribulose-phosphate 3-epimerase: HPTL_0689.
(14) D-Ribulose 5-phosphate <=> D-Ribulose 1,5-bisphosphate. ATP + D-Ribulose 5-phosphate <=> ADP + D-Ribulose 1,5-bisphosphate (R01523, EC 2.7.1.19). Catalysed by phosphoribulokinase: cbbP (HPTL_0829).

Assimilatory nitrate reduction, nitrate => ammonia (module M00531, complete in this genome):
(1) Nitrate <=> Nitrite. Nitrite + Acceptor + H2O <=> Nitrate + Reduced acceptor (R00798, EC 1.7.99.-). Catalysed by assimilatory nitrate reductase catalytic subunit: HPTL_0748.
(2) Nitrite <=> Ammonia. Ammonia + 3 NAD+ + 2 H2O <=> Nitrite + 3 NADH + 3 H+ (R00787, EC 1.7.1.4). Catalysed by nitrite reductase [NAD(P)H] small subunit: nirD (HPTL_0749); nitrite reductase [NAD(P)H] large subunit: nirB (HPTL_0750). Alternatively: Ammonia + 3 NADP+ + 2 H2O <=> Nitrite + 3 NADPH + 3 H+ (R00789, EC 1.7.1.4). Catalysed by nitrite reductase [NAD(P)H] small subunit: nirD; nitrite reductase [NAD(P)H] large subunit: nirB.

Phosphate acetyltransferase-acetate kinase pathway, acetyl-CoA => acetate (module M00579, complete in this genome):
(1) Acetyl-CoA <=> Acetyl phosphate. Acetyl-CoA + Orthophosphate <=> CoA + Acetyl phosphate (R00230, EC 2.3.1.8). Catalysed by phosphate acetyltransferase: HPTL_1650.
(2) Acetyl phosphate <=> Acetate. ATP + Acetate <=> ADP + Acetyl phosphate (R00315, EC 2.7.2.1). Catalysed by acetate kinase: ack (HPTL_1649).

CAM (Crassulacean acid metabolism), dark (module M00168, complete in this genome):
(1) Phosphoenolpyruvate + CO2 <=> Oxaloacetate. Orthophosphate + Oxaloacetate <=> H2O + Phosphoenolpyruvate + CO2 (R00345, EC 4.1.1.31). Catalysed by phosphoenolpyruvate carboxylase: ppc (HPTL_0293).
(2) Oxaloacetate <=> (S)-Malate. (S)-Malate + NAD+ <=> Oxaloacetate + NADH + H+ (R00342, EC 1.1.1.37). Catalysed by malate dehydrogenase: mdh (HPTL_0576).

Reductive citrate cycle (Arnon-Buchanan cycle) (module M00173, partly present):
(1) Acetyl-CoA <=> Pyruvate. Reaction R01196 or R10866. No gene is listed for this step.
(2) Pyruvate <=> Phosphoenolpyruvate. ATP + Pyruvate + H2O <=> AMP + Phosphoenolpyruvate + Orthophosphate (R00199, EC 2.7.9.2). Catalysed by pyruvate, water dikinase: HPTL_1380.
(3) Phosphoenolpyruvate <=> Oxaloacetate. Reaction R00345 (ppc), as in step 1 of module M00168.
(4) Oxaloacetate <=> (S)-Malate. Reaction R00342 (mdh), as in step 2 of module M00168.
(5) (S)-Malate <=> Fumarate. (S)-Malate <=> Fumarate + H2O (R01082, EC 4.2.1.2). Catalysed by fumarate hydratase, class I: fumA (HPTL_1620).
(6) Fumarate <=> Succinate. Quinone + Succinate <=> Hydroquinone + Fumarate (R02164, EC 1.3.5.1). Catalysed by succinate dehydrogenase flavoprotein subunit: sdhA (HPTL_0580); succinate dehydrogenase iron-sulfur subunit: sdhB (HPTL_0581); succinate dehydrogenase cytochrome b subunit: sdhC (HPTL_0578); succinate dehydrogenase membrane anchor subunit: sdhD (HPTL_0579).
(7) Succinate <=> Succinyl-CoA. ATP + Succinate + CoA <=> ADP + Orthophosphate + Succinyl-CoA (R00405, EC 6.2.1.5). Catalysed by succinyl-CoA synthetase alpha subunit: sucD (HPTL_0686); succinyl-CoA synthetase beta subunit: sucC (HPTL_0685).
(8) Succinyl-CoA <=> 2-Oxoglutarate. Reaction R01197. No gene is listed for this step.
(9) 2-Oxoglutarate <=> Isocitrate. Isocitrate + NADP+ <=> 2-Oxoglutarate + CO2 + NADPH + H+ (R00267, EC 1.1.1.42). Catalysed by isocitrate dehydrogenase: HPTL_1710.
(10) Isocitrate <=> cis-Aconitate. Isocitrate <=> cis-Aconitate + H2O (R01900, EC 4.2.1.3). Catalysed by aconitate hydratase 2 / 2-methylisocitrate dehydratase: HPTL_1714; aconitate hydratase A / 2-methylisocitrate dehydratase: acnA (HPTL_0495).
(11) cis-Aconitate <=> Citrate. Citrate <=> cis-Aconitate + H2O (R01325, EC 4.2.1.3). Catalysed by aconitate hydratase 2 / 2-methylisocitrate dehydratase: HPTL_1714; aconitate hydratase A / 2-methylisocitrate dehydratase: acnA.
(12) Citrate <=> (3S)-Citryl-CoA. Reaction R01322. No gene is listed for this step.
(13) (3S)-Citryl-CoA <=> Oxaloacetate + Acetyl-CoA. Reaction R00354. No gene is listed for this step.

Pentose phosphate pathway (Pentose phosphate cycle) (module M00004, partly present):
(1) beta-D-Glucose 6-phosphate <=> D-Glucono-1,5-lactone 6-phosphate. Reaction R02736 or R10907. No gene is listed for this step.
(2) D-Glucono-1,5-lactone 6-phosphate <=> 6-Phospho-D-gluconate. Reaction R02035. No gene is listed for this step.
(3) 6-Phospho-D-gluconate <=> D-Ribulose 5-phosphate. Reaction R01528 or R10221. No gene is listed for this step.
(4) D-Ribulose 5-phosphate <=> D-Xylulose 5-phosphate. Reaction R01529 (HPTL_0689), as in step 13 of module M00165.
(5) From the product of step 3: D-Ribulose 5-phosphate <=> D-Ribose 5-phosphate. Reaction R01056 (HPTL_1676), as in step 12 of module M00165.
(6) D-Ribose 5-phosphate + D-Xylulose 5-phosphate <=> Sedoheptulose 7-phosphate + D-Glyceraldehyde 3-phosphate. Reaction R01641 (cbbT), as in step 11 of module M00165.
(7) Sedoheptulose 7-phosphate + D-Glyceraldehyde 3-phosphate <=> D-Erythrose 4-phosphate + D-Fructose 6-phosphate. Reaction R08575 (HPTL_1524), as in step 9 of module M00165.
(8) D-Erythrose 4-phosphate + D-Xylulose 5-phosphate <=> D-Fructose 6-phosphate + D-Glyceraldehyde 3-phosphate. Reaction R01067 (cbbT), as in step 7 of module M00165.
(9) D-Fructose 6-phosphate <=> alpha-D-Glucose 6-phosphate. alpha-D-Glucose 6-phosphate <=> D-Fructose 6-phosphate (R13199, EC 5.3.1.9). Catalysed by glucose-6-phosphate isomerase: pgi (HPTL_0488).
(10) alpha-D-Glucose 6-phosphate <=> beta-D-Glucose 6-phosphate (R02739, EC 5.1.3.15, 5.3.1.9). Catalysed by glucose-6-phosphate 1-epimerase: HPTL_0896; glucose-6-phosphate isomerase: pgi.

Phenylacetate degradation, phenylaxetate => acetyl-CoA/succinyl-CoA (module M00878, partly present):
(1) Phenylacetic acid <=> Phenylacetyl-CoA. ATP + Phenylacetic acid + CoA <=> AMP + Diphosphate + Phenylacetyl-CoA (R02539, EC 6.2.1.30). Catalysed by phenylacetate-CoA ligase: HPTL_0469.
(2) Phenylacetyl-CoA <=> 2-(1,2-Epoxy-1,2-dihydrophenyl)acetyl-CoA. Phenylacetyl-CoA + Oxygen + NADPH + H+ <=> 2-(1,2-Epoxy-1,2-dihydrophenyl)acetyl-CoA + H2O + NADP+ (R09838, EC 1.14.13.149). Catalysed by ring-1,2-phenylacetyl-CoA epoxidase subunit PaaA: HPTL_0468; ring-1,2-phenylacetyl-CoA epoxidase subunit PaaB: HPTL_0467; ring-1,2-phenylacetyl-CoA epoxidase subunit PaaC: HPTL_0466; ring-1,2-phenylacetyl-CoA epoxidase subunit PaaD: HPTL_0465; ring-1,2-phenylacetyl-CoA epoxidase subunit PaaE: HPTL_0464.
(3) 2-(1,2-Epoxy-1,2-dihydrophenyl)acetyl-CoA <=> 2-Oxepin-2(3H)-ylideneacetyl-CoA (R09837, EC 5.3.3.18). Catalysed by 2-(1,2-epoxy-1,2-dihydrophenyl)acetyl-CoA isomerase: HPTL_0472, HPTL_1001.
(4) 2-Oxepin-2(3H)-ylideneacetyl-CoA <=> 3-Oxo-5,6-dehydrosuberyl-CoA semialdehyde. Reaction R09836. No gene is listed for this step.
(5) 3-Oxo-5,6-dehydrosuberyl-CoA semialdehyde <=> 3-Oxo-5,6-dehydrosuberyl-CoA. Reaction R09820. No gene is listed for this step.
(6) 3-Oxo-5,6-dehydrosuberyl-CoA <=> 5-Carboxy-2-pentenoyl-CoA. 3-Oxo-5,6-dehydrosuberyl-CoA + CoA <=> 5-Carboxy-2-pentenoyl-CoA + Acetyl-CoA (R09839, EC 2.3.1.223). Catalysed by 2-(1,2-epoxy-1,2-dihydrophenyl)acetyl-CoA isomerase: HPTL_0472, HPTL_1001.
(7) 5-Carboxy-2-pentenoyl-CoA <=> (3S)-3-Hydroxyadipyl-CoA. 5-Carboxy-2-pentenoyl-CoA + H2O <=> (3S)-3-Hydroxyadipyl-CoA (R06942, EC 4.2.1.17). Catalysed by enoyl-CoA hydratase: HPTL_1333.
(8) (3S)-3-Hydroxyadipyl-CoA <=> 3-Oxoadipyl-CoA. (3S)-3-Hydroxyadipyl-CoA + NAD+ <=> 3-Oxoadipyl-CoA + NADH + H+ (R06941, EC 1.1.1.157). Catalysed by 3-hydroxybutyryl-CoA dehydrogenase: HPTL_0471.
(9) 3-Oxoadipyl-CoA <=> Succinyl-CoA. Succinyl-CoA + Acetyl-CoA <=> CoA + 3-Oxoadipyl-CoA (R00829, EC 2.3.1.16, 2.3.1.174). Catalysed by acetyl-CoA acyltransferase: HPTL_0999; 3-oxoadipyl-CoA thiolase: HPTL_0462.

Formaldehyde assimilation, serine pathway (module M00346, partly present):
(1) Glycine <=> L-Serine. 5,10-Methylenetetrahydrofolate + Glycine + H2O <=> Tetrahydrofolate + L-Serine (R00945, EC 2.1.2.1). Catalysed by glycine hydroxymethyltransferase: HPTL_1282.
(2) L-Serine <=> Hydroxypyruvate. Reaction R00588. No gene is listed for this step.
(3) Hydroxypyruvate <=> D-Glycerate. D-Glycerate + NAD+ <=> Hydroxypyruvate + NADH + H+ (R01388, EC 1.1.1.81). Catalysed by glyoxylate/hydroxypyruvate/2-ketogluconate reductase: HPTL_0848.
(4) D-Glycerate <=> 2-Phospho-D-glycerate. D-Glycerate + ATP <=> 2-Phospho-D-glycerate + ADP (R08572, EC 2.7.1.165). Catalysed by glycerate 2-kinase: HPTL_0065.
(5) 2-Phospho-D-glycerate <=> Phosphoenolpyruvate. 2-Phospho-D-glycerate <=> Phosphoenolpyruvate + H2O (R00658, EC 4.2.1.11). Catalysed by enolase 1/2/3: eno (HPTL_1578).
(6) Phosphoenolpyruvate <=> Oxaloacetate. Reaction R00345 (ppc), as in step 1 of module M00168.
(7) Oxaloacetate <=> (S)-Malate. Reaction R00342 (mdh), as in step 2 of module M00168.
(8) (S)-Malate <=> L-Malyl-CoA. Reaction R01256. No gene is listed for this step.
(9) L-Malyl-CoA <=> Glyoxylate. Reaction R00473. No gene is listed for this step.
(10) Glyoxylate <=> Glycine. Reaction R00588. No gene is listed for this step.

Denitrification, nitrate => nitrogen (module M00529, partly present):
(1) Nitrate <=> Nitrite. Reaction R00798 (HPTL_0748), as in step 1 of module M00531.
(2) Nitrite <=> Nitric oxide. Nitric oxide + H2O + Ferricytochrome c <=> Nitrite + Ferrocytochrome c + H+ (R00783, EC 1.7.2.1). Catalysed by nitrite reductase (NO-forming) / hydroxylamine reductase: nirS (HPTL_0920). Alternatively: Nitric oxide + H2O + Oxidized azurin <=> Nitrite + Reduced azurin + H+ (R00785, EC 1.7.2.1). Catalysed by nitrite reductase (NO-forming) / hydroxylamine reductase: nirS.
(3) Nitric oxide <=> Nitrous oxide. 2 Nitric oxide + 2 Ferrocytochrome c + 2 H+ <=> Nitrous oxide + 2 Ferricytochrome c + H2O (R00294, EC 1.7.2.5). Catalysed by nitric oxide reductase subunit C: norC (HPTL_0931); nitric oxide reductase subunit B: norB (HPTL_0930).
(4) Nitrous oxide <=> Nitrogen. Reaction R02804. No gene is listed for this step.

Dimethylsulfoniopropionate (DMSP) degradation, demethylation pathway, DMSP => methanethiol (module M00990, partly present):
(1) S,S-Dimethyl-beta-propiothetin <=> 3-(Methylthio)propanoate. Reaction R10333. No gene is listed for this step.
(2) 3-(Methylthio)propanoate <=> 3-(Methylthio)propanoyl-CoA. ATP + 3-(Methylthio)propanoate + CoA <=> AMP + Diphosphate + 3-(Methylthio)propanoyl-CoA (R10820, EC 6.2.1.44). Catalysed by 3-(methylthio)propionyl---CoA ligase: HPTL_1100.
(3) 3-(Methylthio)propanoyl-CoA <=> 3-(Methylthio)acryloyl-CoA. 3-(Methylthio)propanoyl-CoA + Acceptor <=> 3-(Methylthio)acryloyl-CoA + Reduced acceptor (R11130, EC 1.3.99.41). Catalysed by 3-(methylsulfanyl)propanoyl-CoA dehydrogenase: HPTL_1019.
(4) 3-(Methylthio)acryloyl-CoA <=> Methanethiol + Acetaldehyde. Reaction R10936. No gene is listed for this step.

Further reactions:
- Acetyl-CoA <=> Malonyl-CoA. ATP + Acetyl-CoA + HCO3- <=> ADP + Orthophosphate + Malonyl-CoA (R00742, EC 6.4.1.2). Catalysed by acetyl-CoA carboxylase, biotin carboxylase subunit: HPTL_0741; acetyl-CoA carboxylase carboxyl transferase subunit alpha: accA (HPTL_0566); acetyl-CoA carboxylase carboxyl transferase subunit beta: accD (HPTL_1213); acetyl-CoA carboxylase biotin carboxyl carrier protein: HPTL_0742.
- 3-Hydroxypropionyl-CoA <=> Propenoyl-CoA. 3-Hydroxypropionyl-CoA <=> Propenoyl-CoA + H2O (R03045, EC 4.2.1.17). Catalysed by enoyl-CoA hydratase: HPTL_1333.
- Propenoyl-CoA <=> Propanoyl-CoA. Propanoyl-CoA + NADP+ <=> Propenoyl-CoA + NADPH + H+ (R00919, EC 1.3.1.-). Catalysed by acrylyl-CoA reductase (NADPH): HPTL_0445.
- Propanoyl-CoA <=> (S)-Methylmalonyl-CoA. ATP + Propanoyl-CoA + HCO3- <=> ADP + Orthophosphate + (S)-Methylmalonyl-CoA (R01859, EC 6.4.1.3). Catalysed by propionyl-CoA carboxylase alpha subunit: HPTL_0244; propionyl-CoA carboxylase beta subunit: HPTL_0243.
- (R)-Methylmalonyl-CoA <=> Succinyl-CoA (R00833, EC 5.4.99.2). Catalysed by methylmalonyl-CoA mutase: HPTL_0241.
- Crotonoyl-CoA <=> (S)-3-Hydroxybutanoyl-CoA. (S)-3-Hydroxybutanoyl-CoA <=> Crotonoyl-CoA + H2O (R03026, EC 4.2.1.17). Catalysed by enoyl-CoA hydratase: HPTL_1333.
- (S)-3-Hydroxybutanoyl-CoA <=> Acetoacetyl-CoA. (S)-3-Hydroxybutanoyl-CoA + NAD+ <=> Acetoacetyl-CoA + NADH + H+ (R01975, EC 1.1.1.35). Catalysed by 3-hydroxyacyl-CoA dehydrogenase: HPTL_0998.
- Acetoacetyl-CoA <=> Acetyl-CoA. 2 Acetyl-CoA <=> CoA + Acetoacetyl-CoA (R00238, EC 2.3.1.16, 2.3.1.9). Catalysed by acetyl-CoA C-acetyltransferase: HPTL_0267, HPTL_0484; acetyl-CoA acyltransferase: HPTL_0999.
- Acetoacetyl-CoA <=> (R)-3-Hydroxybutanoyl-CoA. (R)-3-Hydroxybutanoyl-CoA + NADP+ <=> Acetoacetyl-CoA + NADPH + H+ (R01977, EC 1.1.1.36). Catalysed by acetoacetyl-CoA reductase: phaB2 (HPTL_1374), phaB1 (HPTL_1375).
- (R)-3-Hydroxybutanoyl-CoA <=> Crotonoyl-CoA. (R)-3-Hydroxybutanoyl-CoA <=> Crotonoyl-CoA + H2O (R03027, EC 4.2.1.55). Catalysed by 3-hydroxybutyryl-CoA dehydratase: HPTL_0565.
- Oxaloacetate + Acetyl-CoA <=> Citrate. Citrate + CoA <=> Acetyl-CoA + H2O + Oxaloacetate (R00351, EC 2.3.3.1). Catalysed by citrate synthase: HPTL_0583.
- Isocitrate <=> Oxalosuccinate. Isocitrate + NADP+ <=> Oxalosuccinate + NADPH + H+ (R01899, EC 1.1.1.42). Catalysed by isocitrate dehydrogenase: HPTL_1710.
- Oxalosuccinate <=> 2-Oxoglutarate. Oxalosuccinate <=> 2-Oxoglutarate + CO2 (R00268, EC 1.1.1.42). Catalysed by isocitrate dehydrogenase: HPTL_1710.
- 2-Oxoglutarate <=> L-Glutamate. L-Glutamate + NADP+ + H2O <=> 2-Oxoglutarate + Ammonia + NADPH + H+ (R00248, EC 1.4.1.13). Catalysed by glutamate synthase (NADPH) large chain: HPTL_1827; glutamate synthase (NADPH) small chain: HPTL_1826.
- 5-Oxopentanoate <=> Glutarate. 5-Oxopentanoate + NAD+ + H2O <=> Glutarate + NADH + H+ (R02401, EC 1.2.1.20). Catalysed by succinate-semialdehyde dehydrogenase / glutarate-semialdehyde dehydrogenase: HPTL_0898.
- Glutarate <=> Glutaryl-CoA. Glutarate + Succinyl-CoA <=> Glutaryl-CoA + Succinate (R13035, EC 2.8.3.-). Catalysed by glutaryl-CoA transferase: HPTL_1857.
- Glutaryl-CoA <=> Crotonoyl-CoA. Glutaryl-CoA + Electron-transferring flavoprotein <=> Crotonoyl-CoA + Reduced electron-transferring flavoprotein + CO2 (R02488, EC 1.3.8.6). Catalysed by glutaryl-CoA dehydrogenase: HPTL_1853.
- trans-Cinnamate <=> cis-3-(3-Carboxyethenyl)-3,5-cyclohexadiene-1,2-diol. trans-Cinnamate + Oxygen + NADH + H+ <=> cis-3-(3-Carboxyethenyl)-3,5-cyclohexadiene-1,2-diol + NAD+ (R06783, EC 1.14.12.19). Catalysed by 3-phenylpropionate/trans-cinnamate dioxygenase ferredoxin component: HPTL_1060.
- trans-3-Hydroxycinnamate <=> trans-2,3-Dihydroxycinnamate. trans-3-Hydroxycinnamate + Oxygen + NADH + H+ <=> trans-2,3-Dihydroxycinnamate + H2O + NAD+ (R06787, EC 1.14.13.127). Catalysed by 3-(3-hydroxy-phenyl)propionate hydroxylase: HPTL_0481.
- Acetate <=> Acetyl-CoA. ATP + Acetate + CoA <=> AMP + Diphosphate + Acetyl-CoA (R00235, EC 6.2.1.1). Catalysed by acetyl-CoA synthetase: HPTL_1003, acs (HPTL_1619).
- CO2 <=> CO. CO + H2O + 2 Oxidized ferredoxin <=> CO2 + 2 Reduced ferredoxin + 2 H+ (R07157, EC 1.2.7.4). Catalysed by anaerobic carbon-monoxide dehydrogenase iron sulfur subunit: HPTL_1472.
- 10-Formyltetrahydrofolate <=> 5,10-Methenyltetrahydrofolate. 5,10-Methenyltetrahydrofolate + H2O <=> 10-Formyltetrahydrofolate + H+ (R01655, EC 3.5.4.9). Catalysed by methylenetetrahydrofolate dehydrogenase (NADP+) / methenyltetrahydrofolate cyclohydrolase: folD (HPTL_0850).
- 5,10-Methenyltetrahydrofolate <=> 5,10-Methylenetetrahydrofolate. 5,10-Methylenetetrahydrofolate + NADP+ <=> 5,10-Methenyltetrahydrofolate + NADPH (R01220, EC 1.5.1.5). Catalysed by methylenetetrahydrofolate dehydrogenase (NADP+) / methenyltetrahydrofolate cyclohydrolase: folD.
- 5,10-Methylenetetrahydrofolate <=> 5-Methyltetrahydrofolate. 5-Methyltetrahydrofolate + NAD+ <=> 5,10-Methylenetetrahydrofolate + NADH + H+ (R07168, EC 1.5.1.54). Catalysed by methylenetetrahydrofolate reductase (NADH): metF (HPTL_1851).
- (2R)-3-Sulfolactate <=> 3-Sulfopyruvate. (2R)-3-Sulfolactate + NAD+ <=> 3-Sulfopyruvate + NADH + H+ (R07136, EC 1.1.1.37). Catalysed by malate dehydrogenase: mdh.
- D-Glyceraldehyde <=> D-Glycerate. D-Glyceraldehyde + H2O + Oxidized ferredoxin <=> D-Glycerate + H+ + Reduced ferredoxin (R08571, EC 1.2.7.5). Catalysed by aldehyde:ferredoxin oxidoreductase: HPTL_1471.
- L-Aspartate <=> 4-Phospho-L-aspartate. ATP + L-Aspartate <=> ADP + 4-Phospho-L-aspartate (R00480, EC 2.7.2.4). Catalysed by aspartate kinase: HPTL_0856.
- 4-Phospho-L-aspartate <=> L-Aspartate 4-semialdehyde. L-Aspartate 4-semialdehyde + Orthophosphate + NADP+ <=> 4-Phospho-L-aspartate + NADPH + H+ (R02291, EC 1.2.1.11). Catalysed by aspartate-semialdehyde dehydrogenase: asd (HPTL_1220).
